succinate to cytochrome bo oxidase electron transfer in an organism or community that the file does not name
Subsystem of C_acetobutylicum (DriesClose/Validation-PaRMMoSaHN), a genome-scale metabolic model of an organism or community that the file does not name. It holds 6 reactions and 2 genes.

reaction | equation | compartment | EC | gene rule | PMID
fumarate reductase | Fumarate + Menaquinol 8 → Succinate + Menaquinone 8 | cytosol | 1.3.5.1 | BCPNCO_00580 | -
fumarate reductase complex (i.e. FRD, involved in anaerobic respiration, repressed in aerobic respiration) | Succinate + Ubiquinone-8 → Fumarate + Ubiquinol-8 | cytosol | 1.3.5.1 | BCPNCO_05410 | -
fumarate reductase | Fumarate + 2-Demethylmenaquinol 8 → Succinate + 2-Demethylmenaquinone 8 | cytosol | 1.3.5.1 | BCPNCO_00580 | -
Succinic dehydrogenase | Succinate + Ubiquinone-6 → Fumarate + Ubiquinol-6 | cytosol | 1.3.5.1 | BCPNCO_05410 | -
succinate dehydrogenase (menaquinol 7:0 proton) | Fumarate [cytosol] + mql7 [extracellular space] ⇌ Succinate [cytosol] + Menaquinone 7 [extracellular space] | several | 1.3.5.1 | BCPNCO_00580 | -
succinate dehydrogenase (methylmenaquinol 7: 0proton) | Fumarate [cytosol] + methymenaquinol 7 [extracellular space] → Succinate [cytosol] + methylmenaquinone 7 [extracellular space] | several | 1.3.5.1 | BCPNCO_00580 | -